Lactococcus lactis genome-scale model (opencobra/cobratoolbox): Galactose metabolism
Organism: Lactococcus lactis
10 reactions.

1. galM
   D-galactose <-> beta-D-galactose  (cytoplasm)

2. galK
   ATP + D-galactose -> ADP + alpha-D-galactose 1-phosphate  (cytoplasm)

3. galT
   alpha-D-galactose 1-phosphate + UTP -> diphosphate + UDP-galactose  (cytoplasm)

4. galE
   UDP-galactose <-> UDP-glucose  (cytoplasm)

5. ycbD
   UDP-galactose <-> UDP-glucose  (cytoplasm)

6. hasC
   D-glucose 1-phosphate + UTP <-> diphosphate + UDP-glucose  (cytoplasm)

7. femD
   D-glucose 1-phosphate <-> D-glucose 6-phosphate  (cytoplasm)

8. unk
   D-galactose 6-phosphate <-> D-tagatose 6-phosphate  (cytoplasm)

9. lacC
   ATP + D-tagatose 6-phosphate <-> ADP + D-tagatose 1,6-bisphosphate  (cytoplasm)

10. unk
   D-tagatose 1,6-bisphosphate <-> D-glyceraldehyde 3-phosphate + glycerone phosphate  (cytoplasm)